One subsystem of AGORA 1.03 Lactobacillus antri DSM 16041, a genome-scale metabolic model of Lactobacillus antri DSM 16041: 3 reactions and 3 genes.

1. shikimate kinase, EC 2.7.1.71
   ATP + Shikimate => ADP + H+ + Shikimate 5-phosphate  (cytosol)
   Genes: 525309.3.peg.62

2. 3-phosphoshikimate 1-carboxyvinyltransferase, EC 2.5.1.19
   Phosphoenolpyruvate + Shikimate 5-phosphate <=> 5-O-(1-Carboxyvinyl)-3-phosphoshikimate + phosphate  (cytosol)
   Genes: 525309.3.peg.63

3. chorismate synthase, EC 4.2.3.5
   5-O-(1-Carboxyvinyl)-3-phosphoshikimate => chorismate + phosphate  (cytosol)
   Genes: 525309.3.peg.64

Genes: 525309.3.peg.64, 525309.3.peg.63, 525309.3.peg.62

Subsystem: Phenylalanine metabolism